Automatic model generated with PRIAM (SantosRAC/UNICAMP_RACSMaster): Lipoic acid metabolism
Organism: an organism or community that the file does not name
5 reactions and 3 genes.
The model file names no subsystems; reactions are grouped by the subsystem or pathway that their identifiers have in BiGG, VMH, KEGG or MetaCyc, so a group may be only a fragment of its pathway.

reaction | equation | compartment | EC | gene rule | PMID
octanoyl-[acp]:protein N6-octanoyltransferase | Octanoyl-[acp] + Apoprotein ⇌ Protein N6-(octanoyl)lysine + Acyl-carrier protein | default Compartment | - | evm.model.KI545865.1.52 | -
lipoyl-[acp]:protein N6-lipoyltransferase | Apoprotein + Lipoyl-[acp] ⇌ Acyl-carrier protein + Protein N6-(lipoyl)lysine | default Compartment | - | evm.model.KI545865.1.52 | -
protein N6-(octanoyl)lysine:sulfur sulfurtransferase | Protein N6-(octanoyl)lysine + 2 S-Adenosyl-L-methionine + 2 Sulfur donor ⇌ 2 5'-Deoxyadenosine + 2 L-Methionine + Protein N6-(lipoyl)lysine | default Compartment | - | evm.model.KI545856.1.164 | -
octanoyl-[acp]:sulfur sulfurtransferase | 2 S-Adenosyl-L-methionine + 2 Sulfur donor + Octanoyl-[acp] ⇌ 2 5'-Deoxyadenosine + Lipoyl-[acp] + 2 L-Methionine | default Compartment | - | evm.model.KI545856.1.164 | -
rxn07585 | Apoprotein + Lipoyl-AMP ⇌ AMP + Protein N6-(lipoyl)lysine | default Compartment | - | evm.model.KI545867.1.51 | -

Genes: evm.model.KI545856.1.164, evm.model.KI545865.1.52, evm.model.KI545867.1.51